Phenylpropanoid biosynthesis in Chamaesiphon minutus PCC 6605
Subsystem of Path2Models BMID000000142669, a genome-scale metabolic model of Chamaesiphon minutus PCC 6605. It holds 4 reactions and 2 genes.
The model assigns no subsystems; reactions are grouped by the KEGG pathway of their KEGG reaction, so a group may be only a fragment of its pathway. Arrows are two-way because the pipeline did not curate directions.

reaction | equation | compartment | EC | gene rule | PMID
Donor:hydrogen-peroxide oxidoreductase | 4-hydroxycinnamyl alcohol <-> p-hydroxyphenyl lignin | intracellular | 1.11.1.21, 1.11.1.7 | Cha6605_1550 | -
Donor:hydrogen-peroxide oxidoreductase | coniferol <-> guaiacyl lignin | intracellular | 1.11.1.21, 1.11.1.7 | Cha6605_1550 | -
Donor:hydrogen-peroxide oxidoreductase | sinapyl alcohol <-> syringal lignin | intracellular | 1.11.1.21, 1.11.1.7 | Cha6605_1550 | -
beta-D-Glucosyl-2-coumarinate glucohydrolase | H2O + cis-beta-D-glucosyl-2-hydroxycinnamate <-> cis-2-coumarate + D-glucopyranose | intracellular | 3.2.1.21 | Cha6605_0231 | -

Genes: Cha6605_1550, Cha6605_0231